Arginine and proline metabolism in Escherichia coli BW2952
Subsystem of AGORA2 Escherichia coli BW2952, a genome-scale metabolic model of Escherichia coli BW2952, version 2.01. It holds 43 reactions and 60 genes.

reaction | equation | compartment | EC | gene rule | PMID
1-Pyrroline-4-hydroxy-2-carboxylate aminohydrolase (decyclizing) | 1-Pyrroline-4-hydroxy-2-carboxylate + H2O + H+ ⇌ 2,5-Dioxopentanoate + Ammonium | cytosol | 3.5.4.22 | BWG_RS01675 | -
5-deoxyadenosine nuclosidase | 5-Deoxyadenosine + H2O → 5-deoxyribose + Adenine | cytosol | - | - | -
Trans-aconitate methyltransferase | trans-Aconitate + S-Adenosyl-L-methionine → E-3-carboxy-2-pentenedioate 6-methyl ester + S-Adenosyl-L-homocysteine | cytosol | 2.1.1.144 | BWG_RS07420 or WP_001286597.1 | -
S-Adenosyl-L-methionine:[myelin-basic-protein]-arginine N-omega methyltransferase | S-Adenosyl-L-methionine + [Myeline basic protein] L-arginine ⇌ S-Adenosyl-L-homocysteine + H+ + [Myeline basic protein] N(omega)-methyl-L-arginine | cytosol | - | WP_000096011.1 | -
acetylornithine transaminase | N(2)-acetyl-L-ornithine + 2-Oxoglutarate ⇌ 2-acetamido-5-oxopentanoate + L-glutamate | cytosol | 2.6.1.11 | 595496.3.3963_7.peg | -
glutamate 5-kinase | ATP + L-glutamate → ADP + L-Glutamate 5-phosphate | cytosol | 2.7.2.11 | 595496.3.244.peg | -
Glutamate-5-semialdehyde dehydrogenase, reversible | L-Glutamate 5-phosphate + H+ + NADPH ⇌ L-Glutamate 5-semialdehyde + NADP+ + phosphate | cytosol | 1.2.1.41 | BWG_RS01240 | -
ornithine transacetylase | N(2)-acetyl-L-ornithine + L-glutamate ⇌ N-acetyl-L-glutamate(2-) + Ornithine | cytosol | 2.3.1.35 | 595496.3.3962.peg | -
acetylglutamate kinase | N-acetyl-L-glutamate(2-) + ATP → N-acetyl-L-gamma-glutamyl phosphate(3-) + ADP | cytosol | 2.7.2.8 | (BWG_RS20035 or WP_001295507.1) or (BWG_RS20035 or WP_001295507.1) | -
L-Arginine:glycine amidinotransferase | 4-Aminobutanoate + L-arginine ⇌ 4-Guanidinobutanoate + Ornithine | cytosol | - | BWG_RS19970 or BWG_RS03820 or BWG_RS00045 or BWG_RS12285 | -
Adenosylmethionine Decarboxylase | S-Adenosyl-L-methionine + H+ → S-Adenosylmethioninamine + CO2 | cytosol | 4.1.1.50 | BWG_RS00610 | -
allophanate hydrolase | Allophanate + H2O + 3 H+ → 2 CO2 + 2 Ammonium | cytosol | 3.5.1.54 | WP_000912724.1 or (BWG_RS03215 and BWG_RS03210) | -
amidase | 4-Guanidinobutanamide + H2O → 4-Guanidinobutanoate + Ammonium | cytosol | 3.5.1.4 | BWG_RS01120 | -
amidase | H2O + 2-Phenylacetamide → Ammonium + phenylacetate | cytosol | 3.5.1.4 | BWG_RS01120 | -
amidase | Acetamide + H2O → Acetate + Ammonium | cytosol | 3.5.1.4 | BWG_RS01120 | -
amidase | Acrylamide + H2O → acrylate + Ammonium | cytosol | 3.5.1.4 | BWG_RS01120 | -
arginine decarboxylase | L-arginine + H+ → agmatinium(2+) + CO2 | cytosol | 4.1.1.19 | BWG_RS21210 or BWG_RS14715 or (WP_000978651.1 or WP_001300904.1) | -
agmatinase | agmatinium(2+) + H2O → Putrescine + Urea | cytosol | 3.5.3.11 | BWG_RS14710 or WP_000105566.1 | -
Spermidine:putrescine 4-aminobutyltransferase | Putrescine + Spermidine ⇌ trimethylenediaminium + Homospermidine | cytosol | - | WP_001295694.1 or BWG_RS19925 | -
Putrescine:putrescine 4-aminobutyltransferase (ammonia-forming) | 2 Putrescine ⇌ Homospermidine + Ammonium | cytosol | - | BWG_RS19925 or WP_001295694.1 | -
Putrescine Transaminase | 2-Oxoglutarate + Putrescine → 4-Aminobutanal + L-glutamate | cytosol | 2.6.1.29 | WP_001301395.1 or BWG_RS15415 | -
Arginine racemase | L-arginine ⇌ D-arginine | cytosol | - | BWG_RS11650 or BWG_RS19435 | -
Arginine succinyltransferase | L-arginine + Succinyl-CoA → CoA + H+ + N2-Succinyl-L-arginine | cytosol | 2.3.1.109 | BWG_RS08600 or WP_000989419.1 | -
Succinylarginine dihydrolase | 2 H2O + 2 H+ + N2-Succinyl-L-arginine → CO2 + 2 Ammonium + N2-Succinyl-L-ornithine | cytosol | 2.6.1.69 | WP_000994973.1 or BWG_RS08590 | -
Succinylornithine transaminase | 2-Oxoglutarate + N2-Succinyl-L-ornithine → L-glutamate + N2-Succinyl-L-glutamate 5-semialdehyde | cytosol | 2.6.1.81 | BWG_RS08605 | -
Succinylglutamic semialdehyde dehydrogenase | H2O + NAD+ + N2-Succinyl-L-glutamate 5-semialdehyde → 2 H+ + NADH + N2-Succinyl-L-glutamate | cytosol | 1.2.1.71 | BWG_RS08595 | -
Succinylglutamate desuccinylase | H2O + N2-Succinyl-L-glutamate → L-glutamate + Succinate | cytosol | 3.5.1.96 | (BWG_RS08585 or WP_000368506.1) or (WP_000368506.1 or BWG_RS08585) | -
Carbamate kinase | ATP + CO2 + Ammonium → ADP + Carbamoyl phosphate + 2 H+ | cytosol | - | WP_000855379.1 or BWG_RS02205 | -
N-acetylornithine carbamoyltransferase | N(2)-acetyl-L-ornithine + Carbamoyl phosphate → N-Acetyl-L-citrulline + phosphate | cytosol | 2.1.3.9 | WP_000098614.1 or BWG_RS12290 or BWG_RS14700 or WP_000087256.1 | -
Creatinine iminohydrolase | creatinine + H2O + H+ ⇌ N-Methylhydantoin + Ammonium | cytosol | - | BWG_RS06130 or WP_001176295.1 | -
L-Erythro-4-Hydroxyglutamate:2-Oxoglutarate Aminotransferase | 2-Oxoglutarate + erythro-4-hydroxy-L-glutamate(1-) → 4-hydroxy-2-oxoglutarate(2-) + L-glutamate | cytosol | 2.6.1.1 | WP_000462687.1 or BWG_RS04345 | -
2-dehydro-3-deoxy-phosphogluconate aldolase | 4-hydroxy-2-oxoglutarate(2-) ⇌ glyoxylate + Pyruvate | cytosol | 4.1.2.14 | (BWG_RS09160 and BWG_RS09160) or BWG_RS09160 | -
gamma-glutamyl-gamma aminobutyric acid dehydrogenase | gamma-glutamyl-gamma-butyraldehyde + H2O + NADP+ ⇌ gamma-glutamyl-gamma aminobutyric acid + 2 H+ + NADPH | cytosol | 1.2.1.- | BWG_RS06265 or (BWG_RS17245 or WP_000799956.1) | -
Gamma-glutamyl-gamma aminobutyric acid dehydrogenase, NAD | gamma-glutamyl-gamma-butyraldehyde + H2O + NAD+ ⇌ gamma-glutamyl-gamma aminobutyric acid + 2 H+ + NADH | cytosol | 1.2.1.- | BWG_RS06265 or (BWG_RS17245 or WP_000799956.1) | -
methylthioadenosine nucleosidase | 5-Methylthioadenosine + H2O → 5-Methylthio-D-ribose + Adenine | cytosol | 3.2.2.16 | BWG_RS00810 and BWG_RS00810 | -
L-ProlineNADP+ 5-oxidoreductase | NADP+ + L-proline ⇌ 1-Pyrroline-5-carboxylate + 2 H+ + NADPH | cytosol | 1.5.1.2 | WP_001295331.1 or BWG_RS01530 | -
L-ProlineNAD+ 5-Oxidoreductase | NAD+ + L-proline → 1-Pyrroline-5-carboxylate + 2 H+ + NADH | cytosol | 1.5.1.2, 1.5.99.8 | WP_001295331.1 or BWG_RS01530 | -
Proline Dehydrogenase | FAD + L-proline → 1-Pyrroline-5-carboxylate + FADH2 + H+ | cytosol | 1.5.-.-, 1.5.99.8 | BWG_RS04810 | -
Proline dehydrogenase (trans-4-Hydroxy-L-proline) | trans-4-hydroxy-L-proline + FAD ⇌ L-1-Pyrroline-3-hydroxy-5-carboxylate + FADH2 + H+ | cytosol | 1.5.99.8 | BWG_RS04810 | -
Glutathionylspermidine amidase | Glutathionylspermidine + H2O → Reduced glutathione + Spermidine | cytosol | 3.5.1.78 | BWG_RS14975 | -
Glutathionylspermidine synthetase | ATP + Reduced glutathione + Spermidine → ADP + Glutathionylspermidine + H+ + phosphate | cytosol | 6.3.1.8 | BWG_RS14975 | -
Spermidine acetyltransferase | Acetyl-CoA + Spermidine → N(1)-acetylspermidinium(2+) + CoA + H+ | cytosol | 2.3.1.57 | WP_001138581.1 or BWG_RS07750 | -
Spermidine acetyltransferase (N8) | Acetyl-CoA + Spermidine → CoA + H+ + N(8)-acetylspermidinium(2+) | cytosol | 2.3.1.57, 2.6.1.29 | BWG_RS07750 or WP_001138581.1 | -